One subsystem of Lactobacillus animalis strain 381-IL-28 (Tjmoutinho/Lactobacillus), a genome-scale metabolic model of Ligilactobacillus animalis: 10 reactions and 7 genes.
The model file names no subsystems; reactions are grouped by the subsystem or pathway that their identifiers have in BiGG, VMH, KEGG or MetaCyc, so a group may be only a fragment of its pathway.

1. ATP:L-glutamate 5-phosphotransferase, EC 2.7.2.11
   ATP + L-Glutamate <-> ADP + L-Glutamyl 5-phosphate  (cytosol)
   Genes: 1605_._9_._peg_._113

2. L-glutamate-5-semialdehyde:NADP+ 5-oxidoreductase (phosphorylating), EC 1.2.1.41
   NADPH + H+ + L-Glutamyl 5-phosphate -> NADP + Phosphate + L-Glutamate5-semialdehyde  (cytosol)
   Genes: 1605_._9_._peg_._114

3. L-glutamate 5-semialdehyde dehydratase (spontaneous)
   L-Glutamate5-semialdehyde -> H2O + H+ + 1-Pyrroline-5-carboxylate  (cytosol)

4. L-Proline:NADP+ 5-oxidoreductase, EC 1.5.1.2
   NADP + L-Proline <-> NADPH + 2 H+ + 1-Pyrroline-5-carboxylate  (cytosol)
   Genes: 1605_._9_._peg_._1186

5. L-Proline:NAD+ 5-oxidoreductase, EC 1.5.1.2
   NAD + L-Proline <-> NADH + 2 H+ + 1-Pyrroline-5-carboxylate  (cytosol)
   Genes: 1605_._9_._peg_._1186

6. gamma-glutamyl-gamma aminobutyric acid dehydrogenase, EC 1.2.1.-
   H2O + NADP + gamma-glutamyl-gamma-butyraldehyde -> NADPH + 2 H+ + gamma-Glutamyl-GABA  (cytosol)
   Genes: 1605_._9_._peg_._1053

7. 4-aminobutanal:NAD+ 1-oxidoreductase, EC 1.2.1.-, 1.2.1.19, 1.2.1.3
   H2O + NAD + 4-Aminobutanal -> NADH + 2 H+ + GABA  (cytosol)
   Genes: 1605_._9_._peg_._1053

8. L-Arginine:4-aminobutanoate amidinotransferase, EC 2.1.4.1
   L-Arginine + GABA <-> Ornithine + 4-Guanidinobutanoate  (cytosol)
   Genes: 1605_._9_._peg_._1204

9. L-ornithine carboxy-lyase (putrescine-forming), EC 4.1.1.17
   Ornithine + H+ -> CO2 + Putrescine  (cytosol)
   Genes: 1605_._9_._peg_._683 or 1605_._9_._peg_._1058

10. rxn05126, EC 1.2.1.-
   H2O + NAD + gamma-glutamyl-gamma-butyraldehyde -> NADH + 2 H+ + gamma-Glutamyl-GABA  (cytosol)
   Genes: 1605_._9_._peg_._1053

Genes: 1605_._9_._peg_._113, 1605_._9_._peg_._683, 1605_._9_._peg_._1058, 1605_._9_._peg_._1053, 1605_._9_._peg_._1186, 1605_._9_._peg_._1204, 1605_._9_._peg_._114

Subsystem: Arginine and proline metabolism